A KEGG organism pathway
Organism: Xylella fastidiosa 9a5c (Prokaryotes > Bacteria > other Gammaproteobacteria > Xylella)
Genes are placed on KEGG's reference pathway by orthology. The organism may not use every step.

## Reaction sequence 1
Step 1: L-Glutamate => L-Glutamyl 5-phosphate. ATP + L-Glutamate <=> ADP + L-Glutamyl 5-phosphate (R00239, EC 2.7.2.11). Catalysed by glutamate 5-kinase: XF_1004.
Step 2: L-Glutamyl 5-phosphate => L-Glutamate 5-semialdehyde. L-Glutamate 5-semialdehyde + Orthophosphate + NADP+ <=> L-Glutamyl 5-phosphate + NADPH + H+ (R03313, EC 1.2.1.41). Catalysed by glutamate-5-semialdehyde dehydrogenase: XF_1005.
Step 3: L-Glutamate 5-semialdehyde <=> (S)-1-Pyrroline-5-carboxylate. L-Glutamate 5-semialdehyde <=> (S)-1-Pyrroline-5-carboxylate + H2O (R03314). Non-enzymatic.
Step 4: (S)-1-Pyrroline-5-carboxylate <=> L-Proline. L-Proline + NADP+ <=> (S)-1-Pyrroline-5-carboxylate + NADPH + H+ (R01251, EC 1.5.1.2). Catalysed by pyrroline-5-carboxylate reductase: XF_2712.

## Reaction sequence 2 (genes listed for only part of it)
Step 1: L-Arginine => Agmatine. L-Arginine <=> Agmatine + CO2 (R00566, EC 4.1.1.19). Catalysed by arginine decarboxylase: XF_0144.
Step 2: Agmatine => Putrescine. Reaction R01157. No gene is listed for this step.
Step 3: New starting compound: S-Adenosyl-L-methionine => S-Adenosylmethioninamine. S-Adenosyl-L-methionine + H+ <=> S-Adenosylmethioninamine + CO2 (R00178, EC 4.1.1.50). Catalysed by S-adenosylmethionine decarboxylase: XF_1539.
Step 4: S-Adenosylmethioninamine + Putrescine => Spermidine. S-Adenosylmethioninamine + Putrescine <=> 5'-Methylthioadenosine + Spermidine (R01920, EC 2.5.1.16). Catalysed by spermidine synthase: XF_0143.

## Further reactions
* (S)-1-Pyrroline-5-carboxylate <=> L-Proline. L-Proline + NAD+ <=> (S)-1-Pyrroline-5-carboxylate + NADH + H+ (R01248, EC 1.5.1.2). Catalysed by pyrroline-5-carboxylate reductase: XF_2712.
* L-Arginine => L-Ornithine. L-Arginine + H2O <=> L-Ornithine + Urea (R00551, EC 3.5.3.1). Catalysed by arginase: XF_1250.
* N-Carbamoylputrescine => Putrescine. N-Carbamoylputrescine + H2O <=> Putrescine + CO2 + Ammonia (R01152, EC 3.5.1.53). Catalysed by N-carbamoylputrescine amidase: XF_2443.
* L-1-Pyrroline-3-hydroxy-5-carboxylate => Hydroxyproline. Hydroxyproline + NAD+ <=> L-1-Pyrroline-3-hydroxy-5-carboxylate + NADH + H+ (R03291, EC 1.5.1.2). Catalysed by pyrroline-5-carboxylate reductase: XF_2712.
* L-1-Pyrroline-3-hydroxy-5-carboxylate => Hydroxyproline. Hydroxyproline + NADP+ <=> L-1-Pyrroline-3-hydroxy-5-carboxylate + NADPH + H+ (R03293, EC 1.5.1.2). Catalysed by pyrroline-5-carboxylate reductase: XF_2712.
* Peptide => L-Proline. Peptide + H2O <=> L-Proline + Peptide (R00135, EC 3.4.11.5). Catalysed by proline iminopeptidase: XF_1510.

Name of this pathway: Arginine and proline metabolism - Xylella fastidiosa 9a5c
KEGG pathway xfa00330
Class: Metabolism > Amino acid metabolism

## Modules complete in this genome
* Proline biosynthesis, glutamate => proline (M00015)
